# Nitrogen cycle - Streptomyces sp. ICC4
KEGG pathway stic01310
Organism: Streptomyces sp. ICC4 (Prokaryotes > Bacteria > Actinomycetota > Streptomyces)
The steps and any description are KEGG's general ones. This genome's genes are matched to them by orthology.
Only part of this genome's gene assignments is listed here.
Class: Pathway map

Dissimilatory nitrate reduction, nitrate => ammonia (module M00530, complete in this genome):
1. Nitrate => Nitrite. Nitrite + Acceptor + H2O <=> Nitrate + Reduced acceptor (R00798, EC 1.7.99.-). Catalysed by nitrate reductase / nitrite oxidoreductase, alpha subunit: DRB89_14965; nitrate reductase / nitrite oxidoreductase, beta subunit: narH (DRB89_14970); nitrate reductase gamma subunit: narI (DRB89_14980). Alternatively: Nitrate + Hydroquinone <=> Nitrite + Quinone + H2O (R09497, EC 1.7.5.1). Catalysed by nitrate reductase / nitrite oxidoreductase, alpha subunit: DRB89_14965; nitrate reductase / nitrite oxidoreductase, beta subunit: narH; nitrate reductase gamma subunit: narI.
2. Nitrite => Ammonia. Ammonia + 3 NAD+ + 2 H2O <=> Nitrite + 3 NADH + 3 H+ (R00787, EC 1.7.1.15). Catalysed by nitrite reductase (NADH) large subunit: DRB89_00045, DRB89_12940; nitrite reductase (NADH) small subunit: nirD (DRB89_00040).

Modules complete in this genome:
- Dissimilatory nitrate reduction, nitrate => ammonia (M00530)
